Biosynthesis of various plant secondary metabolites - Leclercia sp. LSNIH3
KEGG pathway leh00999
Organism: Leclercia sp. LSNIH3 (Prokaryotes > Bacteria > Enterobacteria > Leclercia)
Genes are placed on KEGG's reference pathway by orthology. The organism may not use every step.
Class: Metabolism > Biosynthesis of other secondary metabolites

## Reactions
L-Methionine => S-Adenosyl-L-methionine. Orthophosphate + Diphosphate + S-Adenosyl-L-methionine <=> ATP + L-Methionine + H2O (R00177, EC 2.5.1.6). Catalysed by S-adenosylmethionine synthetase: metK (C3F35_15785).
cis-beta-D-Glucosyl-2-hydroxycinnamate => cis-2-Hydroxycinnamate. cis-beta-D-Glucosyl-2-hydroxycinnamate + H2O <=> cis-2-Hydroxycinnamate + D-Glucose (R04998, EC 3.2.1.21). Catalysed by beta-glucosidase: C3F35_19510.
3-Dehydroshikimate => 3,5-Dehydroshikimate. 3-Dehydroshikimate + NADP+ <=> 3,5-Dehydroshikimate + NADPH + H+ (R12885, EC 1.1.1.25). Catalysed by shikimate dehydrogenase: C3F35_14085.
